Cardiolipin Biosynthesis CL(a-13:0/i-24:0/i-14:0/i-17:0)[rac] (SMP0536688)

Organism: Mus musculus
Category: Metabolite Pathway / Metabolic

Description:
Cardiolipin (CL) is an important component of the inner mitochondrial membrane where it constitutes about 20% of the total lipid composition. It is essential for the optimal function of numerous enzymes that are involved in mitochondrial energy metabolism (Wikipedia). Cardiolipin biosynthesis occurs mainly in the mitochondria, but there also exists an alternative synthesis route for CDP-diacylglycerol that takes place in the endoplasmic reticulum. This second route may supplement this pathway. All membrane-localized enzymes are coloured dark green in the image. First, dihydroxyacetone phosphate (or glycerone phosphate) from glycolysis is used by the cytosolic enzyme glycerol-3-phosphate dehydrogenase [NAD(+)] to synthesize sn-glycerol 3-phosphate. Second, the mitochondrial outer membrane enzyme glycerol-3-phosphate acyltransferase esterifies an acyl-group to the sn-1 position of sn-glycerol 3-phosphate to form 1-acyl-sn-glycerol 3-phosphate (lysophosphatidic acid or LPA). Third, the enzyme 1-acyl-sn-glycerol-3-phosphate acyltransferase converts LPA into phosphatidic acid (PA or 1,2-diacyl-sn-glycerol 3-phosphate) by esterifying an acyl-group to the sn-2 position of the glycerol backbone. PA is then transferred to the inner mitochondrial membrane to continue cardiolipin synthesis. Fourth, magnesium-dependent phosphatidate cytidylyltransferase catalyzes the conversion of PA into CDP-diacylglycerol. Fifth, CDP-diacylglycerol--glycerol-3-phosphate 3-phosphatidyltransferase synthesizes phosphatidylglycerophosphate (PGP). Sixth, phosphatidylglycerophosphatase and protein-tyrosine phosphatase dephosphorylates PGP to form phosphatidylglycerol (PG). Last, cardiolipin synthase catalyzes the synthesis of cardiolipin by transferring a phosphatidyl group from a second CDP-diacylglycerol to PG. It requires a divalent metal cation cofactor.

Reactions among these elements:
1. Dihydroxyacetone phosphate + NADH => Glycerol 3-phosphate + NAD; catalyst: Glycerol-3-phosphate dehydrogenase [NAD(+)], cytoplasmic (Gpd1)
2. Anteisotridecanoyl-CoA + Glycerol 3-phosphate => Coenzyme A + LysoPA(a-13:0/0:0); catalyst: Glycerol-3-phosphate acyltransferase
3. LysoPA(a-13:0/0:0) + Isotetracosanoyl-CoA => PA(a-13:0/i-24:0) + Coenzyme A; catalyst: 1-Acyl-sn-glycerol-3-phosphate acyltransferase epsilon
4. Cytidine triphosphate + PA(a-13:0/i-24:0) => Pyrophosphate + CDP-DG(a-13:0/i-24:0); catalyst: Phosphatidate cytidylyltransferase 2
5. CDP-DG(a-13:0/i-24:0) + Glycerol 3-phosphate => PGP(a-13:0/i-24:0) + Cytidine monophosphate; catalyst: CDP-diacylglycerol--glycerol-3-phosphate 3-phosphatidyltransferase, mitochondrial

Proteins:
Glycerol-3-phosphate dehydrogenase [NAD(+)], cytoplasmic (Gpd1, P13707); Glycerol-3-phosphate dehydrogenase [NAD(+)], cytoplasmic (Gpd1, Q5DTS5); 1-Acyl-sn-glycerol-3-phosphate acyltransferase epsilon (Agpat5, Q9D1E8); 1-acyl-sn-glycerol-3-phosphate acyltransferase epsilon (Agpat5, Q8CGN6); Phosphatidate cytidylyltransferase 2 (Cds2, Q99L43); Phosphatidate cytidylyltransferase 2 (Cds2, Q6NSU1); CDP-diacylglycerol--glycerol-3-phosphate 3-phosphatidyltransferase, mitochondrial (Pgs1, Q8BHF7); CDP-diacylglycerol--glycerol-3-phosphate 3-phosphatidyltransferase, mitochondrial (Pgs1, Q8R4R7); Phosphatidylglycerophosphatase and protein-tyrosine phosphatase 1 (Ptpmt1, Q66GT5); Phosphatidylglycerophosphatase and protein-tyrosine phosphatase 1 (Ptpmt1, Q9D622); Glycerol-3-phosphate acyltransferase; Cardiolipin synthase

Genes in the diagram:
Gpam, Crls1

Metabolites:
Anteisotridecanoyl-CoA; CDP-DG(a-13:0/i-24:0); CDP-DG(i-14:0/i-17:0); Coenzyme A; Cytidine monophosphate; Cytidine triphosphate; Dihydroxyacetone phosphate; Glycerol 3-phosphate; Hydrogen Ion; Isotetracosanoyl-CoA; LysoPA(a-13:0/0:0); NAD; NADH; PA(a-13:0/i-24:0); PG(16:0/16:0); PGP(a-13:0/i-24:0); Phosphate; Pyrophosphate; Water

References:
PMID 3027100, PMID 3755721, PMID 3015943, PMID 1721057, PMID 16682971, PMID 16141072